One subsystem of 1196178.3 (emmamglass/PATHGENN), a genome-scale metabolic model of Listeria monocytogenes serotype 1/2a str. 98-2035: 17 reactions and 66 genes.
The model file names no subsystems; reactions are grouped by the subsystem or pathway that their identifiers have in BiGG, VMH, KEGG or MetaCyc, so a group may be only a fragment of its pathway.
Identifiers like lmo:lmo0781 are KEGG genes, often of other species, which seem to stand in for this genome's matching genes.

1. Protein-N(pai)-phosphohistidine:sugar N(pai)-phosphotransferase, EC 2.7.1.69
   beta-D-Mannose + Protein N-pros-phosphohistidine <=> D-mannose-6-phosphate + Protein histidine  (cytosol)
   Genes: lmo:lmo0781 or lzh:D1B17_12095 or lmo:lmo0023 or brb:EH207_09350 or lmo:lmo0784 or lje:BUE77_05605 or stea:C0679_01790 or lmo:lmo0096 or lmn:LM5578_3001 or lmo:lmo0782 or bcir:C2I06_15495 or lmo:lmo0098 or bcl:ABC4073 or lmo:lmo0097 or lmn:LM5578_2199 or lmn:LM5578_2998

2. D-Mannose 6-phosphate 1,6-phosphomutase, EC 5.4.2.8
   D-Mannose1-phosphate <=> D-mannose-6-phosphate  (cytosol)
   Genes: lmf:LMOf2365_1901 or lmom:IJ09_06005

3. D-mannose-6-phosphate aldose-ketose-isomerase, EC 5.3.1.8
   D-mannose-6-phosphate <=> 6-O-phosphonato-beta-D-fructofuranose  (cytosol)
   Genes: obt:OPIT5_14900 or lmn:LM5578_2313

4. ATP:D-fructose 6-phosphotransferase, EC 2.7.1.1, 2.7.1.4
   ATP + D-Fructose <=> ADP + H+ + 6-O-phosphonato-beta-D-fructofuranose  (cytosol)
   Genes: lmo:lmo0813

5. Protein-N(pai)-phosphohistidine:sugar N(pai)-phosphotransferase, EC 2.7.1.69
   D-Fructose + Protein N-pros-phosphohistidine <=> D-fructose-1-phosphate + Protein histidine  (cytosol)
   Genes: lmn:LM5578_0432 or lmo:lmo0427 or lmo:lmo2136 or lmn:LM5578_2338 or lmn:LM5578_0392 or gwc:GWCH70_3394 or lmn:LM5578_2533 or lmn:LM5578_0459 or lmn:LM5578_0461 or lmo:lmo0400 or lmn:LM5578_0126 or lmo:lmo0631 or lmn:LM5578_2340 or tit:Thit_2024 or lmo:lmo0399 or lmo:lmo0358

6. Fructose-1-Phosphate Kinase, EC 2.7.1.56
   ATP + D-fructose-1-phosphate <=> D-fructose-1,6-bisphosphate + ADP + H+  (cytosol)
   Genes: lmn:LM5578_2534 or lmn:LM5578_2297

7. D-Fructose 1-phosphate D-glyceraldehyde-3-phosphate-lyase, EC 4.1.2.13
   D-fructose-1-phosphate <=> D-Glyceraldehyde + Glycerone-phosphate  (cytosol)
   Genes: lmn:LM5578_0394 or lmo:lmo2133 or lmo:lmo2134

8. L-Rhamnulose-1-phosphate lactaldehyde-lyase, EC 4.1.2.19
   L-Rhamnulose 1-phosphate <=> L-Lactaldehyde + Glycerone-phosphate  (cytosol)
   Genes: lmn:LM5578_0011

9. L-Fuculose-1-Phosphate Lactaldehyde-Lyase, EC 4.1.2.17
   L-Fuculose1-phosphate <=> Glycerone-phosphate + L-Lactaldehyde  (cytosol)
   Genes: lmn:LM5578_2296

10. Protein-N(pai)-phosphohistidine:sugar N(pai)-phosphotransferase, EC 2.7.1.69
   D-Mannitol + Protein N-pros-phosphohistidine <=> 1-O-phosphonato-D-mannitol + Protein histidine  (cytosol)
   Genes: lmo:lmo2797 or dat:HRM2_08670 or lmo:lmo2799

11. Protein-N(pai)-phosphohistidine:sugar N(pai)-phosphotransferase, EC 2.7.1.69
   Sorbitol + Protein N-pros-phosphohistidine <=> D-mannitol-1-phosphate + Protein histidine  (cytosol)
   Genes: lmo:lmo0544 or lmo:lmo0542 or lmo:lmo0543

12. D-Allose-6-Phosphate Aldose-Ketose-Isomerase, EC 5.3.1.-
   D-Allose 6-phosphate <=> Allulose 6-phosphate  (cytosol)
   Genes: twi:Thewi_0157 or lmn:LM5578_0521 or lmom:IJ09_11365 or lmo:lmo2662 or lmn:LM5578_0816 or lmo:lmo0345

13. D-Glucitol:NAD+ 2-oxidoreductase, EC 1.1.1.124, 1.1.1.138, 1.1.1.14
   Sorbitol + NAD <=> NADH + H+ + D-Fructose  (cytosol)
   Genes: lmo:lmo2663 or lmn:LM5578_0529 or lmn:LM5578_0196

14. beta-D-Fructan fructohydrolase, EC 3.2.1.80
   Levan + H2O <=> D-Fructose  (cytosol)
   Genes: lpap:LBPC_0342 or lca:LSEI_0564 or cpat:CLPA_c07400 or lmal:LM596_10215

15. L-Rhamnose ketol-isomerase, EC 5.3.1.14
   alpha-L-Rhamnose <=> L-Rhamnulose  (cytosol)
   Genes: lmn:LM5578_0010

16. ATP:L-rhamnulose 1-phosphotransferase, EC 2.7.1.5
   L-Rhamnulose + ATP <=> L-Rhamnulose 1-phosphate + ADP + H+  (cytosol)
   Genes: lmn:LM5578_0009

17. Mannose-1-Phosphate Guanylyltransferase, EC 2.7.7.13
   GTP + D-Mannose1-phosphate => PPi + GDP-mannose  (cytosol)
   Genes: ful:C4N20_04100

Subsystem: Fructose and mannose metabolism